Terpenoid backbone biosynthesis in Parabacteroides distasonis ATCC 8503
Subsystem of AGORA2 Parabacteroides distasonis ATCC 8503, a genome-scale metabolic model of Parabacteroides distasonis ATCC 8503, version 2.01. It holds 15 reactions and 12 genes.
Reactions are grouped by the subsystem they have in other AGORA2 strains.

reaction | equation | compartment | EC | gene rule | PMID
DXPS: 1-deoxy-D-xylulose 5-phosphate synthase | Glyceraldehyde 3-phosphate + proton + Pyruvate → Carbon dioxide + 1-deoxy-D-xylulose 5-phosphate | cytoplasm | 4.1.3.37 | 435591.13.2641.peg | -
DXPRIr: 1-deoxy-D-xylulose reductoisomerase, reversible | 1-deoxy-D-xylulose 5-phosphate + proton + Nicotinamide adenine dinucleotide phosphate - reduced ⇌ 2-C-methyl-D-erythritol 4-phosphate + Nicotinamide adenine dinucleotide phosphate | cytoplasm | 1.1.1.267 | 435591.18.peg.479 | -
MEPCT: 2-C-methyl-D-erythritol 4-phosphate cytidylyltransferase | 2-C-methyl-D-erythritol 4-phosphate + CTP + proton → 4-(cytidine 5-diphospho)-2-C-methyl-D-erythritol + Diphosphate | cytoplasm | 2.7.7.60 | 435591.18.peg.3697 or 435591.18.peg.2740 or 435591.18.peg.1874 or 435591.18.peg.3904 | -
CDPMEK: 4-(cytidine 5-diphospho)-2-C-methyl-D-erythritol kinase | 4-(cytidine 5-diphospho)-2-C-methyl-D-erythritol + ATP → 2-phospho-4-(cytidine 5-diphospho)-2-C-methyl-D-erythritol + ADP + proton | cytoplasm | 2.7.1.148 | 435591.18.peg.719 | -
MECDPS: 2-C-methyl-D-erythritol 2,4-cyclodiphosphate synthase | 2-phospho-4-(cytidine 5-diphospho)-2-C-methyl-D-erythritol → 2-C-methyl-D-erythritol 2,4-cyclodiphosphate + CMP | cytoplasm | 4.6.1.12 | 435591.18.peg.2611 | -
MECDPDH2: 2C-methyl-D-erythritol 2,4 cyclodiphosphate dehydratase | 2-C-methyl-D-erythritol 2,4-cyclodiphosphate + Nicotinamide adenine dinucleotide - reduced → 1-hydroxy-2-methyl-2-(E)-butenyl 4-diphosphate + Water + Nicotinamide adenine dinucleotide | cytoplasm | 1.17.7.1 | 435591.18.peg.3219 | -
DMPPS: 1-hydroxy-2-methyl-2-(E)-butenyl 4-diphosphate reductase (dmpp) | 1-hydroxy-2-methyl-2-(E)-butenyl 4-diphosphate + proton + Nicotinamide adenine dinucleotide - reduced → Dimethylallyl diphosphate + Water + Nicotinamide adenine dinucleotide | cytoplasm | 1.17.1.2 | 435591.18.peg.3810 | -
DMPPS2r: 4-hydroxy-3-methylbut-2-enyl diphosphate reductase (NADP), reversible | 1-hydroxy-2-methyl-2-(E)-butenyl 4-diphosphate + proton + Nicotinamide adenine dinucleotide phosphate - reduced ⇌ Dimethylallyl diphosphate + Water + Nicotinamide adenine dinucleotide phosphate | cytoplasm | 1.17.1.2 | 435591.18.peg.3810 | -
IPDPS: 1-hydroxy-2-methyl-2-(E)-butenyl 4-diphosphate reductase (ipdp) | 1-hydroxy-2-methyl-2-(E)-butenyl 4-diphosphate + proton + Nicotinamide adenine dinucleotide - reduced → Water + Isopentenyl diphosphate + Nicotinamide adenine dinucleotide | cytoplasm | 1.17.1.2 | 435591.18.peg.3810 | -
GGTT: geranylgeranyltranstransferase | 2-trans,6-trans,10-trans-geranylgeranyl diphosphate(3-) + Isopentenyl diphosphate → all-trans-Pentaprenyl diphosphate + Diphosphate | cytoplasm | 2.5.1.81 | 435591.18.peg.3005 | -
PPTT: trans-pentaprenyltranstransferase | Isopentenyl diphosphate + all-trans-Pentaprenyl diphosphate → all-trans-Hexaprenyl diphosphate + Diphosphate | cytoplasm | 2.5.1.90 | 435591.18.peg.3005 | -
HEXTT: trans-hexaprenyltranstransferase | all-trans-Hexaprenyl diphosphate + Isopentenyl diphosphate → all-trans-Heptaprenyl diphosphate + Diphosphate | cytoplasm | 2.5.1.30 | 435591.18.peg.3005 | -
HETT: all-trans-Heptaprenyltransferase | all-trans-Heptaprenyl diphosphate + Isopentenyl diphosphate → all-trans-Octaprenyl diphosphate + Diphosphate | cytoplasm | 2.5.1.90 | 435591.18.peg.3005 | -
IPDPUPT: di-trans,poly-cis-Decaprenyl-diphosphate:isopentenyl-diphosphate | 7 Isopentenyl diphosphate + trans,trans,cis-Geranylgeranyl diphosphate → 7 Diphosphate + Undecaprenyl diphosphate | cytoplasm | 2.5.1.31 | 435591.18.peg.3771 | -
IPDPS2: isopentenyl-diphosphateNAD(P)+ oxidoreductase | 1-hydroxy-2-methyl-2-(E)-butenyl 4-diphosphate + proton + Nicotinamide adenine dinucleotide phosphate - reduced → Water + Isopentenyl diphosphate + Nicotinamide adenine dinucleotide phosphate | cytoplasm | 1.17.1.2 | 435591.18.peg.3810 | -